Pathway: Ubiquinone and other terpenoid-quinone biosynthesis - Alteromonas stellipolaris LMG 21861
KEGG pathway asq00130
Organism: Alteromonas stellipolaris LMG 21861 (Prokaryotes > Bacteria > other Gammaproteobacteria > Alteromonas)
Genes are placed on KEGG's reference pathway by orthology. The organism may not use every step.
Class: Metabolism > Metabolism of cofactors and vitamins

[Ubiquinone biosynthesis, prokaryotes, chorismate (+ polyprenyl-PP) => ubiquinol (module M00117, complete in this genome)]
1) Chorismate <=> 4-Hydroxybenzoate. 4-Hydroxybenzoate + Pyruvate <=> Chorismate (R01302, EC 4.1.3.40). Catalysed by chorismate lyase: AVL57_01570.
2) 4-Hydroxybenzoate + all-trans-Polyprenyl diphosphate => 4-Hydroxy-3-polyprenylbenzoate. all-trans-Polyprenyl diphosphate + 4-Hydroxybenzoate <=> 4-Hydroxy-3-polyprenylbenzoate + Diphosphate (R05000, EC 2.5.1.39). Catalysed by 4-hydroxybenzoate polyprenyltransferase: ubiA (AVL57_01575).
3) 4-Hydroxy-3-polyprenylbenzoate => 2-Polyprenylphenol. 2-Polyprenylphenol + CO2 <=> 4-Hydroxy-3-polyprenylbenzoate (R04985, EC 4.1.1.98). Catalysed by 4-hydroxy-3-polyprenylbenzoate decarboxylase: AVL57_18700; flavin prenyltransferase: AVL57_02300.
4) 2-Polyprenylphenol => 2-Polyprenyl-6-hydroxyphenol. 2-Polyprenylphenol + NADPH + H+ + Oxygen <=> 2-Polyprenyl-6-hydroxyphenol + NADP+ + H2O (R08768, EC 1.14.13.240). Catalysed by 2-polyprenylphenol 6-hydroxylase: AVL57_16135.
5) 2-Polyprenyl-6-hydroxyphenol => 2-Polyprenyl-6-methoxyphenol. 2-Polyprenyl-6-hydroxyphenol + S-Adenosyl-L-methionine <=> 2-Polyprenyl-6-methoxyphenol + S-Adenosyl-L-homocysteine (R08769, EC 2.1.1.222). Catalysed by 2-polyprenyl-6-hydroxyphenyl methylase / 3-demethylubiquinone-9 3-methyltransferase: AVL57_06810, AVL57_19360.
6) 2-Polyprenyl-6-methoxyphenol => 2-Methoxy-6-all-trans-polyprenyl-1,4-benzoquinol. 2-Polyprenyl-6-methoxyphenol + Oxygen <=> 2-Methoxy-6-all-trans-polyprenyl-1,4-benzoquinol + H2O (R12658, EC 1.14.13.-). Catalysed by 2-octaprenyl-6-methoxyphenol hydroxylase: AVL57_16140.
7) 2-Methoxy-6-all-trans-polyprenyl-1,4-benzoquinol => 5-Methoxy-2-methyl-3-(all-trans-polyprenyl)benzene-1,4-diol. S-Adenosyl-L-methionine + 2-Methoxy-6-all-trans-polyprenyl-1,4-benzoquinol <=> S-Adenosyl-L-homocysteine + 5-Methoxy-2-methyl-3-(all-trans-polyprenyl)benzene-1,4-diol (R09737, EC 2.1.1.201). Catalysed by demethylmenaquinone methyltransferase / 2-methoxy-6-polyprenyl-1,4-benzoquinol methylase: ubiE (AVL57_18775).
8) 5-Methoxy-2-methyl-3-(all-trans-polyprenyl)benzene-1,4-diol => 3-Demethylubiquinol. 5-Methoxy-2-methyl-3-(all-trans-polyprenyl)benzene-1,4-diol + Reduced acceptor + Oxygen <=> 3-Demethylubiquinol + Acceptor + H2O (R12067, EC 1.14.99.60). Catalysed by 3-demethoxyubiquinol 3-hydroxylase: ubiF (AVL57_09065).
9) 3-Demethylubiquinol => Ubiquinol. S-Adenosyl-L-methionine + 3-Demethylubiquinol <=> S-Adenosyl-L-homocysteine + Ubiquinol (R12657, EC 2.1.1.64). Catalysed by 2-polyprenyl-6-hydroxyphenyl methylase / 3-demethylubiquinone-9 3-methyltransferase: AVL57_06810, AVL57_19360.

[Further reactions]
Demethylmenaquinol => Menaquinol. Demethylmenaquinol + S-Adenosyl-L-methionine <=> Menaquinol + S-Adenosyl-L-homocysteine (R09736, EC 2.1.1.163). Catalysed by demethylmenaquinone methyltransferase / 2-methoxy-6-polyprenyl-1,4-benzoquinol methylase: ubiE.
Phylloquinone => Phylloquinol. Phylloquinone + NADH + H+ <=> Phylloquinol + NAD+ (R03816, EC 1.6.5.2). Catalysed by NAD(P)H dehydrogenase (quinone): AVL57_07010.
Links 2-Polyprenyl-3-methyl-6-methoxy-1,4-benzoquinone and 2-Polyprenyl-3-methyl-5-hydroxy-6-methoxy-1,4-benzoquinone. 2-Polyprenyl-3-methyl-6-methoxy-1,4-benzoquinone + Reduced acceptor + Oxygen <=> 2-Polyprenyl-3-methyl-5-hydroxy-6-methoxy-1,4-benzoquinone + Acceptor + H2O (R08775, EC 1.14.13.-). Catalysed by 3-demethoxyubiquinol 3-hydroxylase: ubiF.
Menaquinone => Menaquinol. Menaquinone + H+ + NADH <=> Menaquinol + NAD+ (R02964, EC 1.6.5.2). Catalysed by NAD(P)H dehydrogenase (quinone): AVL57_07010.
3-(4-Hydroxyphenyl)pyruvate => Homogentisate. 3-(4-Hydroxyphenyl)pyruvate + Oxygen <=> Homogentisate + CO2 (R02521, EC 1.13.11.27). Catalysed by 4-hydroxyphenylpyruvate dioxygenase: AVL57_08800.
2-Polyprenyl-6-methoxyphenol + Oxygen <=> 2-Polyprenyl-6-methoxy-1,4-benzoquinone + H2O (R08773, EC 1.14.13.-). Catalysed by 2-octaprenyl-6-methoxyphenol hydroxylase: AVL57_16140.
2-Polyprenyl-6-methoxy-1,4-benzoquinone + S-Adenosyl-L-methionine <=> 2-Polyprenyl-3-methyl-6-methoxy-1,4-benzoquinone + S-Adenosyl-L-homocysteine (R08774). Catalysed by demethylmenaquinone methyltransferase / 2-methoxy-6-polyprenyl-1,4-benzoquinol methylase: ubiE.

[Modules complete in this genome]
Ubiquinone biosynthesis, prokaryotes, chorismate (+ polyprenyl-PP) => ubiquinol (M00117)
